One subsystem of B_hansenii (behzadk/ParaGEM), a genome-scale metabolic model of an organism or community that the file does not name: 5 reactions and 2 genes.
The model file names no subsystems; reactions are grouped by the subsystem or pathway that their identifiers have in BiGG, VMH, KEGG or MetaCyc, so a group may be only a fragment of its pathway.

reaction | equation | compartment | EC | gene rule | PMID
Nicotinate-mononucleotide adenylyltransferase | ATP + Deamino-NAD+ + L-Glutamine + H2O -> AMP + L-Glutamate + H+ + NAD+ + Diphosphate | cytosol | 6.3.5.1 | EEX20968_1 | -
Nicotinamide ribonucleotide phosphohydrolase | H2O + NMN -> Phosphate + N Ribosylnicotinamide C11H15N2O5 | cytosol | 3.1.3.5 | - | -
Purine nucleoside phosphorylase | Phosphate + N Ribosylnicotinamide C11H15N2O5 <-> H+ + Nicotinamide + Alpha-D-Ribose 1-phosphate | cytosol | 2.4.2.1 | EEX23188_1 | -
Nucleotide phosphatase | H+ + Nicotinate + Alpha-D-Ribose 1-phosphate -> Phosphate + Nicotinate D-ribonucleoside | cytosol | 2.4.2.1 | EEX23188_1 | -
Nicotinate D-ribonucleotide synthase (ATP) | ATP + Nicotinate D-ribonucleoside -> ADP + H+ + Nicotinate D-ribonucleotide | cytosol | 2.7.1.173 | - | -

Subsystem: NAD Metabolism